Path2Models BMID000000141623: Ethylbenzene degradation
Organism: Halorubrum lacusprofundi (strain ATCC 49239 / DSM 5036 / JCM 8891 / ACAM 34)
1 reaction and 1 gene.
The model assigns no subsystems; reactions are grouped by the KEGG pathway of their KEGG reaction, so a group may be only a fragment of its pathway. Arrows are two-way because the pipeline did not curate directions.

1. R05506 (MNXR59866_i), EC 2.3.1.-, 2.3.1.16
   CoA + 3-oxo-3-phenylpropionyl-CoA <=> acetyl-CoA(4-) + benzoyl-CoA  (intracellular)
   Genes: HLAC_RS09195 [Hlac_1850]